Lactobacillus salivarius strain AH4231 (Tjmoutinho/Lactobacillus): genome-scale metabolic model of Ligilactobacillus salivarius
File 1624.71.xml in the GitHub repository Tjmoutinho/Lactobacillus.

The model has 1019 reactions, 1100 metabolites and 505 genes. Metabolites by compartment: cytosol 1012, extracellular 88.
The model file names no subsystems; reactions are grouped by the subsystem or pathway that their identifiers have in BiGG, VMH, KEGG or MetaCyc, so a group may be only a fragment of its pathway.

Subsystems (reactions, genes):
- Reactions with no subsystem: 271, 203
- Transport: 92, 65
- Exchange and demand reactions: 89, 0
- Purine metabolism: 43, 34
- Pyrimidine metabolism: 39, 35
- Glycolysis / Gluconeogenesis: 22, 31
- Glycine, serine and threonine metabolism: 18, 22
- Fatty acid biosynthesis: 18, 5
- Amino sugar and nucleotide sugar metabolism: 17, 20
- Porphyrin and chlorophyll metabolism: 16, 2
- Arginine and proline metabolism: 15, 16
- Galactose metabolism: 13, 16
- Pentose phosphate pathway: 13, 16
- Alanine, aspartate and glutamate metabolism: 12, 15
- Cysteine and methionine metabolism: 12, 12
- Ubiquinone and other terpenoid-quinone biosynthesis: 12, 6
- Pantothenate and CoA biosynthesis: 11, 6
- Pentose and glucuronate interconversions: 10, 15
- Glycerophospholipid metabolism: 10, 9
- Fructose and mannose metabolism: 10, 13
- One carbon pool by folate: 10, 6
- Propanoate metabolism: 8, 10
- Primary bile acid biosynthesis: 8, 4
- Pyruvate metabolism: 8, 12
- Terpenoid backbone biosynthesis: 8, 8
- Nicotinate and nicotinamide metabolism: 8, 9
- Peptidoglycan biosynthesis: 7, 4
- Streptomycin biosynthesis: 7, 8
- Fatty acid elongation: 7, 1
- Lysine biosynthesis: 7, 4
- Vitamin B6 metabolism: 7, 5
- Folate biosynthesis: 7, 3
- Naphthalene degradation: 7, 5
- Starch and sucrose metabolism: 6, 7
- Anthocyanin biosynthesis: 6, 1
- Thiamine metabolism: 6, 5
- Geraniol degradation: 5, 3
- Glyoxylate and dicarboxylate metabolism: 5, 4
- Glutathione metabolism: 4, 5
- Phenylalanine metabolism: 4, 4
- Glycerolipid metabolism: 4, 7
- Atrazine degradation: 4, 3
- Valine, leucine and isoleucine degradation: 4, 2
- Steroid biosynthesis: 4, 1
- Retinol metabolism: 4, 5
- Histidine metabolism: 4, 5
- Methane metabolism: 3, 6
- alpha-Linolenic acid metabolism: 3, 1
- Taurine and hypotaurine metabolism: 3, 5
- Fatty Acid Degradation: 3, 5
- Carbon fixation in photosynthetic organisms: 3, 5
- D-Alanine metabolism: 3, 3
- Phenylalanine, tyrosine and tryptophan biosynthesis: 3, 3
- superpathway of chorismate metabolism: 3, 1
- Drug metabolism - cytochrome P450: 3, 4
- Tryptophan metabolism: 3, 2
- D-Glutamine and D-glutamate metabolism: 3, 3
- Sphingolipid metabolism: 2, 1
- Benzoate degradation: 2, 2
- Limonene and pinene degradation: 2, 1
- glycerol-3-phosphate to cytochrome bo oxidase electron transfer: 2, 1
- beta-Alanine metabolism: 2, 2
- Ascorbate and aldarate metabolism: 2, 2
- Inositol phosphate metabolism: 2, 1
- Riboflavin metabolism: 2, 1
- Aminobenzoate degradation: 2, 2
- Ether lipid metabolism: 2, 1
- Polycyclic aromatic hydrocarbon degradation: 2, 1
- Lysine degradation: 2, 1
- Chloroalkane and chloroalkene degradation: 2, 4
- Carotenoid biosynthesis: 2, 4
- Glycosphingolipid biosynthesis - ganglio series: 2, 2
- Drug metabolism - other enzymes: 2, 2
- Tyrosine metabolism: 2, 6
- glycine betaine biosynthesis IV (from glycine): 2, 0
- S-adenosyl-L-methionine cycle I: 1, 1
- (aminomethyl)phosphonate degradation: 1, 1
- Phosphonate and phosphinate metabolism: 1, 1
- 2-deoxy-D-glucose 6-phosphate degradation: 1, 1
- pyruvate fermentation to opines: 1, 1
- L-proline biosynthesis II (from arginine): 1, 2
- poly(ribitol phosphate) wall teichoic acid biosynthesis I (B. subtilis): 1, 1
- fructan biosynthesis: 1, 2
- glycerol degradation I: 1, 3
- citrate lyase activation: 1, 1
- Butirosin and neomycin biosynthesis: 1, 1
- Clavulanic acid biosynthesis: 1, 2
- acetyl-CoA fermentation to butanoate II: 1, 1
- Synthesis and degradation of ketone bodies: 1, 1
- Lipoic acid metabolism: 1, 1
- succinoglycan biosynthesis: 1, 1
- Flavone and flavonol biosynthesis: 1, 1
- Butanoate metabolism: 1, 1
- rubber biosynthesis: 1, 1
- Nitrogen metabolism: 1, 1
- sophoraflavanone G biosynthesis: 1, 1
- galactitol degradation: 1, 2
- glycerol degradation V: 1, 3
- heterolactic fermentation: 1, 1
- ATP biosynthesis: 1, 5
- Citrate cycle (TCA cycle): 1, 1
- Lipopolysaccharide biosynthesis: 1, 1
- superpathway of methylglyoxal degradation: 1, 2
- aerobic respiration I (cytochrome c): 1, 3
- lactose degradation II: 1, 1
- Toluene degradation: 1, 1
- Penicillin and cephalosporin biosynthesis: 1, 1
- Cyanoamino acid metabolism: 1, 1
- Selenocompound metabolism: 1, 1
- Metabolism of xenobiotics by cytochrome P450: 1, 4
- L-methionine salvage from L-homocysteine: 1, 1
- L-lysine biosynthesis V: 1, 1
- Styrene degradation: 1, 1
- C5-Branched dibasic acid metabolism: 1, 1
- sedoheptulose bisphosphate bypass: 1, 3
- Polyketide sugar unit biosynthesis: 1, 1
- pentose phosphate pathway (oxidative branch) I: 1, 1
- 2'-deoxymugineic acid phytosiderophore biosynthesis: 1, 1
- superpathway of pentose and pentitol degradation: 1, 1
- L-isoleucine degradation I: 1, 0
- superpathway of ergosterol biosynthesis I: 1, 0
- enterobacterial common antigen biosynthesis: 1, 0
- L-leucine degradation I: 1, 0

Biomass reaction GramPositiveBiomass auto biomass: 41.2914 ATP + 0.00793966 NAD + 0.00793966 NADP + 0.00793966 CoA + 0.00793966 FAD + 0.00793966 Pyridoxal phosphate + 0.00793966 S-Adenosyl-L-methionine + 0.261005 L-Glutamate + 0.00793966 Heme + 0.00793966 Mn2+ + 0.409331 Glycine + 0.00793966 Zn2+ + 0.267561 L-Alanine + 0.0424026 GTP + 0.323695 L-Lysine + 0.148326 L-Aspartate + 0.00793966 GSH + 0.00793966 Sulfate + 0.193398 L-Arginine + 0.0261242 CTP + 0.261005 L-Glutamine + 0.216753 L-Serine + 0.00793966 TPP + 0.00793966 Cu2+ + 0.113498 L-Methionine + 0.0282247 UTP + 0.00793966 Ca2+ + 0.0544956 L-Tryptophan + 0.176189 L-Phenylalanine + 41.257 H+ + 0.11104 L-Tyrosine + 0.056954 L-Cysteine + 0.00793966 Tetrahydrofolate + 0.00793966 Cl- + 0.34746 L-Leucine + 0.0180272 dATP + 0.00793966 Putrescine + 0.0819482 L-Histidine + 0.161028 L-Proline + 0.148326 L-Asparagine + 0.00793966 Co2+ + 0.307716 L-Valine + 0.186842 L-Threonine + 0.00793966 Calomide + 0.00793966 10-Formyltetrahydrofolate + 0.00793966 K+ + 0.00793966 Riboflavin + 0.00885097 dGTP + 0.00793966 Mg + 0.00793966 Spermidine + 0.270429 L-Isoleucine + 0.00793966 5-Methyltetrahydrofolate + 0.00885097 dCTP + 0.0180272 TTP + 0.00793966 Siroheme + 0.00180606 Bactoprenyl diphosphate + 0.00793966 Fe2+ + 0.00793966 fe3 + 0.00180606 tcam + 0.00793966 ACP + 0.00793966 2-Demethylmenaquinone 8 + 0.00793966 Menaquinone 8 + 0.00858713 phosphatidylethanolamine dioctadecanoyl + 0.00858713 Phosphatidylglycerol dioctadecanoyl + 0.00793966 Ubiquinone-8 + 0.00180606 Peptidoglycan polymer (n subunits) + 0.00180606 glycerol teichoic acid (n=45), linked, unsubstituted + 0.00180606 glycerol teichoic acid (n=45), linked, D-ala substituted + 0.00180606 glycerol teichoic acid (n=45), linked, glucose substituted + 0.00858713 Diisoheptadecanoylphosphatidylethanolamine + 0.00858713 Dianteisoheptadecanoylphosphatidylethanolamine + 0.00858713 Diisoheptadecanoylphosphatidylglycerol + 0.00858713 Dianteisoheptadecanoylphosphatidylglycerol + 0.00180606 Stearoyllipoteichoic acid (n=24), linked, unsubstituted + 0.00180606 Isoheptadecanoyllipoteichoic acid (n=24), linked, unsubstituted + 0.00180606 Anteisoheptadecanoyllipoteichoic acid (n=24), linked, unsubstituted + 0.00180606 Stearoyllipoteichoic acid (n=24), linked, glucose substituted + 0.00180606 Isoheptadecanoyllipoteichoic acid (n=24), linked, glucose substituted + 0.00180606 Anteisoheptadecanoyllipoteichoic acid (n=24), linked, glucose substituted + 0.00180606 Stearoyllipoteichoic acid (n=24), linked, N-acetyl-D-glucosamine + 0.00180606 Isoheptadecanoyllipoteichoic acid (n=24), linked, N-acetyl-D-glucosamine + 0.00180606 Anteisoheptadecanoyllipoteichoic acid (n=24), linked, N-acetyl-D-glucosamine + 0.00180606 Stearoyllipoteichoic acid (n=24), linked, D-alanine substituted + 0.00180606 Isoheptadecanoyllipoteichoic acid (n=24), linked, D-alanine substituted + 0.00180606 Anteisoheptadecanoyllipoteichoic acid (n=24), linked, D-alanine substituted + 0.00858713 Stearoylcardiolipin (B. subtilis) + 0.00858713 Isoheptadecanoylcardiolipin (B. subtilis) + 0.00858713 Anteisoheptadecanoylcardiolipin (B. subtilis) + Protein biosynthesis + DNA replication + RNA transcription => 45.354 H2O + 41.257 ADP + 41.2491 Phosphate + 0.184902 PPi + 0.00793966 Dimethylbenzimidazole + 0.00793966 Cobinamide + Biomass + 0.00793966 apo-ACP + 0.00722423 Peptidoglycan polymer (n-1 subunits)